Vitamins and Cofactor Biosynthesis in Bacillus massilioanorexius AP8
Subsystem of EMBL GEMs Bacillus massilioanorexius AP8, a genome-scale metabolic model of Bacillus massilioanorexius AP8. It holds 4 reactions and 2 genes.
The model file names no subsystems; reactions are grouped by the subsystem or pathway that their identifiers have in BiGG, VMH, KEGG or MetaCyc, so a group may be only a fragment of its pathway.

- 4-Amino-5-hydroxymethyl-2-methylpyrimidine + CTP => 4-Amino-2-methyl-5-phosphomethylpyrimidine + CDP + H+ in the cytosol. Hydroxymethylpyrimidine kinase (CTP), encoded by WP_019242137.1.
- 4-Amino-5-hydroxymethyl-2-methylpyrimidine + UTP => 4-Amino-2-methyl-5-phosphomethylpyrimidine + H+ + UDP in the cytosol. Hydroxymethylpyrimidine kinase (UTP), encoded by WP_019242137.1.
- 4-Amino-5-hydroxymethyl-2-methylpyrimidine + GTP => 4-Amino-2-methyl-5-phosphomethylpyrimidine + GDP + H+ in the cytosol. Hydroxymethylpyrimidine kinase (GTP), encoded by WP_019242137.1.
- D-4'-Phosphopantothenate + CTP + L-Cysteine => N-((R)-4-Phosphopantothenoyl)-L-cysteine + CDP + H+ + Phosphate in the cytosol. Phosphopantothenate-cysteine ligase (EC 6.3.2.5), encoded by WP_019242364.1.

Genes: WP_019242137.1, WP_019242364.1